. (ModelSEED/MicrobiomeNotebooks): methanofuran biosynthesis
Organism: an organism or community that the file does not name
6 reactions.
The model file names no subsystems; reactions are grouped by the subsystem or pathway that their identifiers have in BiGG, VMH, KEGG or MetaCyc, so a group may be only a fragment of its pathway.

- 2 Glyceraldehyde3-phosphate → (4-formyl-2-furyl)methyl phosphate + 2 H2O + Phosphate in the cytosol. rxn43971_c0 (EC 4.2.3.153), no gene assigned.
- L-Alanine + (4-formyl-2-furyl)methyl phosphate → 2-methylamine-furan phosphate + Pyruvate in the cytosol. rxn47122_c0 (EC 2.6.1.108), no gene assigned.
- ATP + H+ + 2-methylamine-furan phosphate → 5-(aminomethyl)-3-furanmethanol diphosphate + ADP in the cytosol. rxn48557_c0 (EC 2.7.4.31), no gene assigned.
- (2S)-2-azaniumyl-5-{[2-(4-hydroxyphenyl)ethyl]amino}-5-oxopentanoate + 5-(aminomethyl)-3-furanmethanol diphosphate → PPi + H+ + (2S)-2-azaniumyl-5-{[2-(4-{[5-(azaniumylmethyl)furan-3-yl]methoxy}phenyl)ethyl]amino}-5-oxopentanoate in the cytosol. rxn41725_c0 (EC 2.5.1.131), no gene assigned.
- (2S)-2-azaniumyl-5-{[2-(4-{[5-(azaniumylmethyl)furan-3-yl]methoxy}phenyl)ethyl]amino}-5-oxopentanoate + 2 L-Glutamate → 2 H2O + methanofuran b in the cytosol. rxn42902_c0, no gene assigned.
- ATP + L-Glutamate + Tyramine → (2S)-2-azaniumyl-5-{[2-(4-hydroxyphenyl)ethyl]amino}-5-oxopentanoate + ADP + Phosphate + H+ in the cytosol. rxn47516_c0 (EC 6.3.4.24), no gene assigned.